1496.2547.PATRIC.KEGGprot.bhi (csbl/cdifficile_diet_interactions): Nitrogen metabolism
Organism: an organism or community that the file does not name
7 reactions and 18 genes.
The model file names no subsystems; reactions are grouped by the subsystem or pathway that their identifiers have in BiGG, VMH, KEGG or MetaCyc, so a group may be only a fragment of its pathway.
Gene identifiers with a prefix, such as pdc:CDIF630_02349, appear to be sequence matches in KEGG and can belong to other species.

reaction | equation | compartment | EC | gene rule | PMID
rxn14250_c: ethylnitronate:oxygen 2-oxidoreductase (nitrite-forming) | Ethylnitronate + O2 + H+ + FMNH2 <-> Nitrite + H2O + FMN + Acetaldehyde | cytosol | 1.13.12.16 | pdc:CDIF630_02349 or amij:EQM06_11510 | -
rxn14028_c: ammonium-hydroxide:NADP+ oxidoreductase | 3 NADH + 4 H+ + Nitrite -> NH4OH + H2O + 3 NAD | cytosol | 1.7.1.4 | cbj:H04402_01403 or ctc:CTC_02521 or fva:FV113G1_06790 or cia:BEN51_09555 | -
rxn32447_c: Ferredoxin--Nitrite Reductase | 7 H+ + Nitrite + 6 Reducedferredoxin <-> 2 H2O + NH3 + 6 Oxidizedferredoxin | cytosol | 1.7.7.1 | cdf:CD630_24310 | -
rxn06874_c: reduced ferredoxin:dinitrogen oxidoreductase (ATP-hydrolysing) | N2 + 16 H2O + 16 ATP + 8 Reducedferredoxin <-> H2 + 16 ADP + 16 Phosphate + 2 NH3 + 6 H+ + 8 Oxidizedferredoxin | cytosol | 1.18.6.1 | metf:CFE53_03355 or mzi:HWN40_01995 | -
rxn01016_c: ATP:carbamate phosphotransferase | Carbamate + ATP <-> ADP + Carbamoylphosphate | cytosol | 2.7.2.2 | cdf:CD630_35890 or haxi:HAALTHF_04080n or cdf:CD630_35880 or cdc:CD196_3383 or cdc:CD196_3382 or ctc:CTC_01706 | -
rxn00388_c: Nitrile aminohydrolase | R-CN + 2 H2O <-> NH3 + Carboxylic acid | cytosol | 3.5.5.1, 3.5.5.2, 3.5.5.5 | cdc:CD196_2686 or lrs:PX52LOC_04805 | -
rxn27936_c: Hydroxylamine Reductase (Nadh) | Hydroxylamine + NADH + 2 H+ -> H2O + NAD + NH3 | cytosol | 1.7.1.10, 1.7.99.1 | cdc:CD196_2031 | -

Genes: pdc:CDIF630_02349, amij:EQM06_11510, cdf:CD630_35890, haxi:HAALTHF_04080n, cdf:CD630_35880, cdc:CD196_3383, cdc:CD196_3382, ctc:CTC_01706, cdc:CD196_2686, lrs:PX52LOC_04805, cdc:CD196_2031, metf:CFE53_03355, mzi:HWN40_01995, cbj:H04402_01403, ctc:CTC_02521, fva:FV113G1_06790, cia:BEN51_09555, cdf:CD630_24310